L-leucine degradation I in Faecalibacterium taiwanense
Subsystem of faecalibacterium_taiwanense (brovolia/bacmodel), a genome-scale metabolic model of Faecalibacterium taiwanense. It holds 4 reactions and 3 genes.

1. L-Leucine:2-oxoglutarate aminotransferase (rxn00806_c0), EC 2.6.1.42
   2-Oxoglutarate + L-Leucine ⇌ L-Glutamate + 4MOP  (cytosol)
   Genes: scaffold4_size319973_276

2. L-Valine:2-oxoglutarate aminotransferase (rxn00903_c0), EC 2.6.1.42
   2-Oxoglutarate + L-Valine ⇌ L-Glutamate + 3-Methyl-2-oxobutanoate  (cytosol)
   Genes: scaffold4_size319973_276

3. L-Isoleucine:2-oxoglutarate aminotransferase (rxn01575_c0), EC 2.6.1.42
   2-Oxoglutarate + L-Isoleucine ⇌ L-Glutamate + 3MOP  (cytosol)
   Genes: scaffold4_size319973_276

4. 3-Methylbutanoyl-CoA:(acceptor) 2,3-oxidoreductase (rxn02866_c0), EC 1.3.8.4
   H+ + FAD + Isovaleryl-CoA → FADH2 + Dimethylacryloyl-CoA  (cytosol)
   Genes: scaffold2_size492260_289 or scaffold6_size222276_116